# Inositol phosphate metabolism - Sphingomonas sp. NIBR02145
KEGG pathway spnb00562
Organism: Sphingomonas sp. NIBR02145 (Prokaryotes > Bacteria > Alphaproteobacteria > Sphingomonas)
Derived from the reference map by orthology, which does not show that the pathway is active here.
Only part of this genome's gene assignments is listed here.
Class: Metabolism > Carbohydrate metabolism

## Reactions
* 1D-myo-Inositol 3-phosphate => myo-Inositol. 1D-myo-Inositol 3-phosphate + H2O <=> myo-Inositol + Orthophosphate (R01187, EC 3.1.3.25). Catalysed by myo-inositol-1(or 4)-monophosphatase: O3305_04095, O3305_13205.
* 1-Phosphatidyl-D-myo-inositol => Inositol 1-phosphate. 1-Phosphatidyl-D-myo-inositol + H2O <=> Inositol 1-phosphate + 1,2-Diacyl-sn-glycerol (R03332, EC 3.1.4.3). Catalysed by phospholipase C: O3305_08085.
* Inositol 1-phosphate => myo-Inositol. Inositol 1-phosphate + H2O <=> myo-Inositol + Orthophosphate (R01185, EC 3.1.3.25). Catalysed by myo-inositol-1(or 4)-monophosphatase: O3305_04095, O3305_13205.
* Glycerone phosphate => D-Glyceraldehyde 3-phosphate. D-Glyceraldehyde 3-phosphate <=> Glycerone phosphate (R01015, EC 5.3.1.1). Catalysed by triosephosphate isomerase (TIM): tpiA (O3305_02435).
* myo-Inositol 4-phosphate => myo-Inositol. myo-Inositol 4-phosphate + H2O <=> myo-Inositol + Orthophosphate (R01186, EC 3.1.3.25). Catalysed by myo-inositol-1(or 4)-monophosphatase: O3305_04095, O3305_13205.
